A KEGG organism pathway
Organism: Salmonella enterica subsp. enterica serovar Typhi Ty21a (Prokaryotes > Bacteria > Enterobacteria > Salmonella)
The steps and any description are KEGG's general ones. This genome's genes are matched to them by orthology.

Reactions:
- 3-Hydroxyanthranilate => Cinnavalininate. 2 3-Hydroxyanthranilate + 4 Oxygen <=> Cinnavalininate + 2 Superoxide + 2 Hydrogen peroxide + 2 H+ (R02670, EC 1.11.1.21, 1.11.1.6). Catalysed by catalase: katE (TY21A_06090); catalase-peroxidase: TY21A_17715.
- Indolepyruvate => Indole-3-acetaldehyde. Indolepyruvate <=> Indole-3-acetaldehyde + CO2 (R01974, EC 4.1.1.74). Catalysed by indolepyruvate decarboxylase: TY21A_02305.
- 2-Oxoadipate => Glutaryl-CoA. 2-Oxoadipate + CoA + NAD+ <=> Glutaryl-CoA + CO2 + NADH + H+ (R01933, EC 1.2.1.-). Catalysed by dihydrolipoyl dehydrogenase: TY21A_00825; 2-oxoglutarate dehydrogenase E2 component (dihydrolipoamide succinyltransferase): TY21A_10865.
- Crotonoyl-CoA => (S)-3-Hydroxybutanoyl-CoA. (S)-3-Hydroxybutanoyl-CoA <=> Crotonoyl-CoA + H2O (R03026, EC 4.2.1.17). Catalysed by 3-hydroxyacyl-CoA dehydrogenase / enoyl-CoA hydratase / 3-hydroxybutyryl-CoA epimerase: fadJ (TY21A_02420); 3-hydroxyacyl-CoA dehydrogenase / enoyl-CoA hydratase / 3-hydroxybutyryl-CoA epimerase / enoyl-CoA isomerase: fadB (TY21A_16800).
- (S)-3-Hydroxybutanoyl-CoA => Acetoacetyl-CoA. (S)-3-Hydroxybutanoyl-CoA + NAD+ <=> Acetoacetyl-CoA + NADH + H+ (R01975, EC 1.1.1.35). Catalysed by 3-hydroxyacyl-CoA dehydrogenase / enoyl-CoA hydratase / 3-hydroxybutyryl-CoA epimerase: fadJ; 3-hydroxyacyl-CoA dehydrogenase / enoyl-CoA hydratase / 3-hydroxybutyryl-CoA epimerase / enoyl-CoA isomerase: fadB.
- Acetoacetyl-CoA => Acetyl-CoA. 2 Acetyl-CoA <=> CoA + Acetoacetyl-CoA (R00238, EC 2.3.1.9). Catalysed by acetyl-CoA C-acetyltransferase: TY21A_14805.

Compounds on the reference map, across all species:
Acetyl-CoA; L-Tryptophan; Anthranilate; 2-Oxoadipate; L-Kynurenine; Indolepyruvate; Acetoacetyl-CoA; Tryptamine; Indole; Glutaryl-CoA; 3-Hydroxyanthranilate; Indole-3-acetaldehyde; 5-Hydroxy-L-tryptophan; Serotonin; Crotonoyl-CoA; Indole-3-acetate; Indole-3-ethanol; N-Acetylserotonin; 7,8-Dihydroxykynurenate; (S)-3-Hydroxybutanoyl-CoA; 7,8-Dihydro-7,8-dihydroxykynurenate; 4-(2-Aminophenyl)-2,4-dioxobutanoate; Melatonin; 4-Hydroxy-2-quinolinecarboxylic acid; 2-Aminophenol; 2-Aminophenoxazin-3-one; N-Acetylisatin; 2-Aminomuconate; N-Acetylindoxyl; Xanthurenic acid; (Indol-3-yl)acetamide; L-Formylkynurenine; 2,3-Dihydroxyindole; Indole-3-acetaldehyde oxime; 3-Indoleacetonitrile; 3-Hydroxy-L-kynurenine; (Indol-3-yl)glycolaldehyde; gamma-Oxalocrotonate; 2-Formylaminobenzaldehyde; Quinolinate; 2-Aminomuconate semialdehyde; 2-Amino-3-carboxymuconate semialdehyde; 5-Hydroxyindoleacetaldehyde; 5-Hydroxyindoleacetate; 3-Hydroxykynurenamine; 4,8-Dihydroxyquinoline; 5-Hydroxykynurenamine; 4,6-Dihydroxyquinoline; Cinnavalininate; 5-(3'-Carboxy-3'-oxopropenyl)-4,6-dihydroxypicolinate; Formyl-N-acetyl-5-methoxykynurenamine; 6-Hydroxymelatonin; 3-Methylindolepyruvate; 4-(2-Amino-3-hydroxyphenyl)-2,4-dioxobutanoate; 5-Hydroxyindolepyruvate; Formyl-5-hydroxykynurenamine; 5-Hydroxy-N-formylkynurenine; 5-Hydroxykynurenine; 4-(2-Amino-5-hydroxyphenyl)-2,4-dioxobutanoate; Formylanthranilate; 5-(2'-Formylethyl)-4,6-dihydroxypicolinate; 5-(2'-Carboxyethyl)-4,6-dihydroxypicolinate; 5-(3'-Carboxy-3'-oxopropyl)-4,6-dihydroxypicolinate; Indoxyl; 5-Methoxytryptamine; 5-Methoxyindoleacetate; 6-Hydroxykynurenate; 8-Methoxykynurenate; 3-Methoxyanthranilate; 5-Hydroxyindoleacetylglycine; 3-Methyldioxyindole; 2-Formaminobenzoylacetate; Glucobrassicin; N-Methylserotonin; N-Methyltryptamine; Skatole; Picolinic acid; Indolylmethylthiohydroximate; Indolylmethyl-desulfoglucosinolate; S-(Indolylmethylthiohydroximoyl)-L-cysteine; N-Hydroxyl-tryptamine; (R)-(Indol-3-yl)lactate; 2-Oxoindole-3-acetate; Didemethylasterriquinone D

Name of this pathway: Tryptophan metabolism - Salmonella enterica subsp. enterica serovar Typhi Ty21a
KEGG pathway sent00380
Class: Metabolism > Amino acid metabolism

Related pathways:
- Glycolysis / Gluconeogenesis; Benzoate degradation; Phenylalanine, tyrosine and tryptophan biosynthesis; Aminobenzoate degradation; Nicotinate and nicotinamide metabolism
